Cardiolipin Biosynthesis CL(14:0/20:0/20:4(5Z,8Z,11Z,14Z)/20:5(5Z,8Z,11Z,14Z,17Z)) (SMP0083318, PW084336)

Organism: Caenorhabditis elegans
Category: Metabolic

Description:
Cardiolipin (CL) is an important component of the inner mitochondrial membrane where it constitutes about 20% of the total lipid composition. It is essential for the optimal function of numerous enzymes that are involved in mitochondrial energy metabolism (Wikipedia). Cardiolipin biosynthesis occurs mainly in the mitochondria, but there also exists an alternative synthesis route for CDP-diacylglycerol that takes place in the endoplasmic reticulum. This second route may supplement this pathway. All membrane-localized enzymes are coloured dark green in the image. First, dihydroxyacetone phosphate (or glycerone phosphate) from glycolysis is used by the cytosolic enzyme glycerol-3-phosphate dehydrogenase [NAD(+)] to synthesize sn-glycerol 3-phosphate. Second, the mitochondrial outer membrane enzyme glycerol-3-phosphate acyltransferase esterifies an acyl-group to the sn-1 position of sn-glycerol 3-phosphate to form 1-acyl-sn-glycerol 3-phosphate (lysophosphatidic acid or LPA). Third, the enzyme 1-acyl-sn-glycerol-3-phosphate acyltransferase converts LPA into phosphatidic acid (PA or 1,2-diacyl-sn-glycerol 3-phosphate) by esterifying an acyl-group to the sn-2 position of the glycerol backbone. PA is then transferred to the inner mitochondrial membrane to continue cardiolipin synthesis. Fourth, magnesium-dependent phosphatidate cytidylyltransferase catalyzes the conversion of PA into CDP-diacylglycerol. Fifth, CDP-diacylglycerol--glycerol-3-phosphate 3-phosphatidyltransferase synthesizes phosphatidylglycerophosphate (PGP). Sixth, phosphatidylglycerophosphatase and protein-tyrosine phosphatase dephosphorylates PGP to form phosphatidylglycerol (PG). Last, cardiolipin synthase catalyzes the synthesis of cardiolipin by transferring a phosphatidyl group from a second CDP-diacylglycerol to PG.

Steps:
1. NADH + Dihydroxyacetone phosphate + Hydrogen Ion => NAD + Glycerol 3-phosphate; catalyst: Glycerol-3-phosphate dehydrogenase [NAD(+)], cytoplasmic (gpdh-2)
2. Tetradecanoyl-CoA + Glycerol 3-phosphate => Coenzyme A + LPA(14:0/0:0); catalyst: Probable glycerol-3-phosphate acyltransferase, mitochondrial (acl-6)
3. Eicosanoyl-CoA + LPA(14:0/0:0) => Coenzyme A + PA(14:0/20:0); catalyst: Putative 1-acyl-sn-glycerol-3-phosphate acyltransferase acl-1 (acl-1)
4. Transport: PA(14:0/20:0) [Mitochondrial Outer Membrane] => PA(14:0/20:0) [Mitochondrial Inner Membrane]
5. PA(14:0/20:0) + Cytidine triphosphate => CDP-DG(14:0/20:0) + Pyrophosphate; catalyst: Phosphatidate cytidylyltransferase (cdgs-1); EC 2.7.7.41
6. CDP-DG(14:0/20:0) + Glycerol 3-phosphate => Cytidine monophosphate + PGP(14:0/20:0); catalyst: CDP-diacylglycerol--glycerol-3-phosphate 3-phosphatidyltransferase (pgs-1); EC 2.7.8.5
7. Water + PGP(14:0/20:0) => PG(14:0/20:0) + Phosphate; catalyst: Uncharacterized protein (F13D11.3)
8. PG(14:0/20:0) + CDP-DG(20:4(5Z,8Z,11Z,14Z)/20:5(5Z,8Z,11Z,14Z,17Z)) => Cytidine monophosphate + CL(14:0/20:0/20:4(5Z,8Z,11Z,14Z)/20:5(5Z,8Z,11Z,14Z,17Z)); catalyst: Probable cardiolipin synthase (CMP-forming) (crls-1)

Linked pathways:
Glycolysis via Dihydroxyacetone phosphate

Proteins:
Probable glycerol-3-phosphate dehydrogenase 2 (gpdh-2, P34517); Probable cardiolipin synthase (CMP-forming) (crls-1, O01916); Uncharacterized protein (F13D11.3, Q19388); CDP-diacylglycerol--glycerol-3-phosphate 3-phosphatidyltransferase (pgs-1, Q9BL79); Phosphatidate cytidylyltransferase (cdgs-1, P53439); Putative 1-acyl-sn-glycerol-3-phosphate acyltransferase acl-1 (acl-1, Q93841); Probable glycerol-3-phosphate acyltransferase, mitochondrial (acl-6, Q22949)

Metabolites:
CDP-DG(14:0/20:0); CDP-DG(20:4(5Z,8Z,11Z,14Z)/20:5(5Z,8Z,11Z,14Z,17Z)); CL(14:0/20:0/20:4(5Z,8Z,11Z,14Z)/20:5(5Z,8Z,11Z,14Z,17Z)); Coenzyme A; Cytidine monophosphate; Cytidine triphosphate; Dihydroxyacetone phosphate; Eicosanoyl-CoA; Glycerol 3-phosphate; Hydrogen Ion; LPA(14:0/0:0); NAD; NADH; PA(14:0/20:0); PG(14:0/20:0); PGP(14:0/20:0); Phosphate; Pyrophosphate; Tetradecanoyl-CoA; Water

References:
PMID 22409430, PMID 28978773, PMID 26121959